PJ (cumbof/muODE): biotin-carboxyl carrier protein assembly
Organism: an organism or community that the file does not name
3 reactions and 1 gene.

1. Acetyl-CoA carbon-dioxide ligase (rxn05321_c0), EC 2.1.3.15
   Acetyl-CoA + carboxybiotin -> Malonyl-CoA + BIOT  (cytosol)

2. biotin-carboxyl-carrier-protein:carbon-dioxide ligase (ADP-forming) (rxn06672_c0), EC 6.3.4.14
   ATP + H2CO3 + Holo-[carboxylase] -> Phosphate + H+ + ADP + Carboxybiotin-carboxyl-carrier protein  (cytosol)
   Genes: CP102285_1_3508

3. Acetyl-CoA:carbon-dioxide ligase (ADP-forming) (rxn06673_c0), EC 2.1.3.15
   Acetyl-CoA + Carboxybiotin-carboxyl-carrier protein -> Malonyl-CoA + Holo-[carboxylase]  (cytosol)